One subsystem of Azorhizobium_SEED_model (AzizBenA/iABA974_SoF1_GEM), a genome-scale metabolic model of an organism or community that the file does not name: 9 reactions and 13 genes.
The model file names no subsystems; reactions are grouped by the subsystem or pathway that their identifiers have in BiGG, VMH, KEGG or MetaCyc, so a group may be only a fragment of its pathway.

1. Serine-phosphoethanolamine ethanolaminephosphohydrolase, EC 3.1.4.13
   H2O + Serine phosphoethanolamine <-> L-Serine + H+ + Phosphoethanolamine  (cytosol_0)
   Genes: fig|6666666.1103130.peg.3848 or fig|6666666.1103130.peg.856

2. CTP:ethanolamine-phosphate cytidylyltransferase, EC 2.7.7.14
   CTP + Phosphoethanolamine <-> PPi + CDPethanolamine  (cytosol_0)
   Genes: fig|6666666.1103130.peg.266

3. sn-Glycero-3-phosphocholine glycerophosphohydrolase, EC 3.1.4.2, 3.1.4.46
   H2O + Glycerophosphocholine -> H+ + Glycerol-3-phosphate + Choline  (cytosol_0)
   Genes: fig|6666666.1103130.peg.3279

4. sn-Glycerol-3-phosphate:NADP+ 2-oxidoreductase, EC 1.1.1.94
   NADP + Glycerol-3-phosphate <-> NADPH + H+ + Glycerone-phosphate  (cytosol_0)
   Genes: (fig|6666666.1103130.peg.51 or fig|6666666.1103130.peg.1550) or (fig|6666666.1103130.peg.51 or fig|6666666.1103130.peg.1550)

5. sn-Glycerol-3-phosphate:NAD+ 2-oxidoreductase, EC 1.1.1.8, 1.1.1.94
   NAD + Glycerol-3-phosphate <-> NADH + H+ + Glycerone-phosphate  (cytosol_0)
   Genes: (fig|6666666.1103130.peg.1550 or fig|6666666.1103130.peg.51) or (fig|6666666.1103130.peg.1550 or fig|6666666.1103130.peg.51)

6. sn-Glycerol-3-phosphate:(acceptor) 2-oxidoreductase, EC 1.1.5.3, 1.1.99.5
   FAD + H+ + Glycerol-3-phosphate <-> Glycerone-phosphate + FADH2  (cytosol_0)
   Genes: fig|6666666.1103130.peg.1666 or fig|6666666.1103130.peg.2325

7. Phosphatidylcholine:sterol O-acyltransferase, EC 2.3.1.43
   Sterol + Lecithin <-> 2-Lysolecithin + Steryl ester  (cytosol_0)
   Genes: fig|6666666.1103130.peg.2215

8. sn-Glycero-3-phosphoethanolamine glycerophosphohydrolase, EC 3.1.4.2, 3.1.4.46
   H2O + Glycerophosphoethanolamine -> H+ + Glycerol-3-phosphate + Aminoethanol  (cytosol_0)
   Genes: fig|6666666.1103130.peg.3279

9. ethanolamine ammonia lyase acetaldehyde forming, EC 4.3.1.7
   Aminoethanol -> NH3 + Acetaldehyde  (cytosol_0)
   Genes: (fig|6666666.1103130.peg.3793 or fig|6666666.1103130.peg.2775) or fig|6666666.1103130.peg.2774 or fig|6666666.1103130.peg.2972

Genes: fig|6666666.1103130.peg.3793, fig|6666666.1103130.peg.2775, fig|6666666.1103130.peg.2774, fig|6666666.1103130.peg.2972, fig|6666666.1103130.peg.51, fig|6666666.1103130.peg.1550, fig|6666666.1103130.peg.3848, fig|6666666.1103130.peg.856, fig|6666666.1103130.peg.3279, fig|6666666.1103130.peg.2215, fig|6666666.1103130.peg.266, fig|6666666.1103130.peg.1666, fig|6666666.1103130.peg.2325

Subsystem: Glycerophospholipid metabolism